Nucleotide interconversion in Salmonella enterica subsp enterica serovar Enteritidis str 635290 58
Subsystem of AGORA2 Salmonella enterica subsp enterica serovar Enteritidis str 635290 58, a genome-scale metabolic model of Salmonella enterica subsp enterica serovar Enteritidis str 635290 58, version 2.01. It holds 75 reactions and 42 genes.

1. 2,3-Cyclic UMP 3-nucleotidohydrolase, EC 3.1.4.16
   2,3-cyclic UMP(1-) + H2O => 3-UMP(2-) + H+  (cytosol)
   Genes: SEEE9058_RS31280
   MetaNetX MNXR34

2. 2,3-Cyclic CMP 3-nucleotidohydrolase, EC 3.1.4.16
   2,3-Cyclic CMP + H2O => 3-cmp + H+  (cytosol)
   Genes: SEEE9058_RS31280
   MetaNetX MNXR35

3. 2,3-Cyclic AMP 3-nucleotidohydrolase, EC 3.1.4.16
   2,3-Cyclic AMP + H2O => 3-AMP(2-) + H+  (cytosol)
   Genes: SEEE9058_RS31280
   MetaNetX MNXR36

4. 2,3-Cyclic GMP 3-nucleotidohydrolase, EC 3.1.4.16
   2,3-Cyclic GMP + H2O => 3-GMP + H+  (cytosol)
   Genes: SEEE9058_RS31280
   MetaNetX MNXR37

5. Adenylate Kinase, EC 2.7.4.3
   AMP + ATP <=> 2 ADP  (cytosol)
   Genes: 887067.3.4441_17.peg
   Rhea 12976; KEGG R00127; MetaNetX MNXR95450

6. adenylate kinase (Inorganic triphosphate), EC 2.7.4.3
   AMP + triphosphate(5-) <=> ADP + Diphosphate  (cytosol)
   Genes: SEEE9058_RS44785
   MetaNetX MNXR480

7. Adentylate Kinase (GTP), EC 2.7.4.10, 2.7.4.4
   AMP + GTP <=> ADP + GDP  (cytosol)
   Genes: 887067.3.4441_17.peg
   MetaNetX MNXR95452

8. Adenylate Cyclase, EC 4.6.1.1
   ATP => 3,5-cyclic AMP(1-) + Diphosphate  (cytosol)
   Genes: (SEEE9058_RS36365 or SEEE9058_RS24250) or (SEEE9058_RS36365 or SEEE9058_RS24250)
   Rhea 15392; KEGG R00089; MetaNetX MNXR95444

9. ADPribose Diphosphatase, EC 3.6.1.13
   ADPribose + H2O => AMP + 2 H+ + alpha-D-Ribose 5-phosphate  (cytosol)
   Genes: SEEE9058_RS36285
   MetaNetX MNXR95480

10. AMP nucleosidase, EC 3.2.2.4
   AMP + H2O => Adenine + alpha-D-Ribose 5-phosphate  (cytosol)
   Genes: SEEE9058_RS40305
   MetaNetX MNXR68363

11. Purine-Nucleoside Phosphorylase (Adenosine), EC 2.4.2.1
   Adenosine + phosphate <=> Adenine + alpha-D-Ribose 1-phosphate  (cytosol)
   Genes: SEEE9058_RS26375 or SEEE9058_RS36925
   Rhea 27645; KEGG R01561; MetaNetX MNXR103343

12. Purine-Nucleoside Phosphorylase (Xanthosine), EC 2.4.2.-, 2.4.2.1
   phosphate + xanthosine <=> alpha-D-Ribose 1-phosphate + Xanthine  (cytosol)
   Genes: SEEE9058_RS26375 or SEEE9058_RS36925
   Rhea 27641; KEGG R02297; MetaNetX MNXR103349

13. Ap4A hydrolase, EC 3.6.1.41
   P(1),P(4)-bis(5-adenosyl) tetraphosphate(4-) + H2O => 2 ADP + 2 H+  (cytosol)
   Genes: SEEE9058_RS33835
   MetaNetX MNXR734

14. 3, 5-Bisphosphate Nucleotidase, EC 3.1.3.7, 3.1.3.97
   H2O + adenosine 3,5-bismonophosphate(4-) => AMP + phosphate  (cytosol)
   Genes: SEEE9058_RS31275
   Rhea 10043; KEGG R00188; MetaNetX MNXR96321

15. ATPcytidine 5-Phosphotransferase, EC 2.7.1.213, 2.7.1.48
   ATP + Cytidine => ADP + CMP + H+  (cytosol)
   Genes: SEEE9058_RS40880
   Rhea 24677; KEGG R00513; MetaNetX MNXR97041

16. cytidine kinase (GTP), EC 2.7.1.213, 2.7.1.48
   Cytidine + GTP => CMP + GDP + H+  (cytosol)
   Genes: SEEE9058_RS40880
   Rhea 28165; KEGG R00517; MetaNetX MNXR97042

17. Cytidylate Kinase (CMP), EC 2.7.4.14, 2.7.4.25
   ATP + CMP <=> ADP + CDP  (cytosol)
   Genes: SEEE9058_RS39430
   Rhea 11603; KEGG R00512; MetaNetX MNXR97047

18. adenylate kinase (CTP)
   AMP + CTP <=> ADP + CDP  (cytosol)
   Genes: 887067.3.4441_17.peg

19. Nucleoside-Diphosphate Kinase (ATP:CDP), EC 2.7.4.6
   ATP + CDP <=> ADP + CTP  (cytosol)
   Genes: SEEE9058_RS37015
   Rhea 25240; KEGG R00570; MetaNetX MNXR101936

20. dCTP deaminase, EC 3.5.4.13
   CTP + H2O + H+ => Ammonium + UTP  (cytosol)
   Genes: SEEE9058_RS40875
   MetaNetX MNXR82167

21. CTP Synthase (NH3), EC 6.3.4.2
   ATP + Ammonium + UTP => ADP + CTP + 2 H+ + phosphate  (cytosol)
   Genes: SEEE9058_RS35095
   Rhea 16600; KEGG R00571; MetaNetX MNXR96944

22. ribonucleoside-triphosphate reductase (CTP), EC 1.17.4.2
   CTP + Reduced thioredoxin => dCTP + H2O + Oxidized thioredoxin  (cytosol)
   Genes: SEEE9058_RS31135
   KEGG R02022; MetaNetX MNXR104076

23. adenylate kinase (dCTP)
   AMP + dCTP <=> ADP + dCDP  (cytosol)
   Genes: 887067.3.4441_17.peg

24. Cytidylate Kinase (dCMP), EC 2.7.4.13, 2.7.4.14, 2.7.4.25
   ATP + dCMP <=> ADP + dCDP  (cytosol)
   Genes: SEEE9058_RS39430
   Rhea 25097; KEGG R01665; MetaNetX MNXR97053

25. Nucleoside-Diphosphate Kinase (ATP:dCDP), EC 2.7.4.6
   ATP + dCDP <=> ADP + dCTP  (cytosol)
   Genes: SEEE9058_RS37015
   Rhea 27681; KEGG R02326; MetaNetX MNXR101939

26. dCTP deaminase, EC 3.5.4.13
   dCTP + H2O + H+ => dUTP + Ammonium  (cytosol)
   Genes: SEEE9058_RS40875
   Rhea 22683; KEGG R02325; MetaNetX MNXR97201

27. adenylate kinase (dUTP)
   AMP + dUTP <=> ADP + dUDP  (cytosol)
   Genes: 887067.3.4441_17.peg

28. Nucleoside-Diphosphate Kinase (ATP:dUDP), EC 2.7.4.6
   ATP + dUDP <=> ADP + dUTP  (cytosol)
   Genes: SEEE9058_RS37015
   Rhea 28585; KEGG R02331; MetaNetX MNXR101938

29. UTPcytidine 5-phosphotransferase, EC 2.7.1.48
   Cytidine + UTP => CMP + H+ + UDP  (cytosol)
   Genes: SEEE9058_RS40880
   MetaNetX MNXR73672

30. Nucleoside-Diphosphate Kinase (ATP:UDP), EC 2.7.4.6
   ATP + UDP <=> ADP + UTP  (cytosol)
   Genes: 887067.3.2769_16.peg
   Rhea 25101; KEGG R00156; MetaNetX MNXR101935

31. ribonucleoside-triphosphate reductase (UTP), EC 1.17.4.2
   Reduced thioredoxin + UTP => dUTP + H2O + Oxidized thioredoxin  (cytosol)
   Genes: SEEE9058_RS31135
   KEGG R02023; MetaNetX MNXR104079

32. Uridine triphosphate:AMP phosphotransferase, EC 2.7.4.10
   AMP + UTP <=> ADP + UDP  (cytosol)
   Genes: 887067.3.4441_17.peg
   MetaNetX MNXR73615

33. Ribonucleoside-Diphosphate Reductase (CDP), EC 1.17.4.1
   CDP + Reduced thioredoxin => dCDP + H2O + Oxidized thioredoxin  (cytosol)
   Genes: SEEE9058_RS29485 or (SEEE9058_RS42715 and SEEE9058_RS42710 and SEEE9058_RS42720) or SEEE9058_RS29490
   KEGG R02024; MetaNetX MNXR104064

34. Deoxyguanylate Kinase (dGMP:ATP), EC 2.7.4.12, 2.7.4.13, 2.7.4.8
   ATP + dGMP <=> ADP + dGDP  (cytosol)
   Genes: SEEE9058_RS41700
   Rhea 12700; KEGG R02090; MetaNetX MNXR97320

35. adenylate kinase (dGTP)
   AMP + dGTP <=> ADP + dGDP  (cytosol)
   Genes: 887067.3.4441_17.peg

36. Nucleoside-Diphosphate Kinase (ATP:dGDP), EC 2.7.4.6
   ATP + dGDP <=> ADP + dGTP  (cytosol)
   Genes: SEEE9058_RS37015
   Rhea 27693; KEGG R01857; MetaNetX MNXR96118

37. Deoxyuridine Kinase (ATP:Deoxyuridine), EC 2.7.1.145, 2.7.1.21
   ATP + Deoxyuridine => ADP + dUMP + H+  (cytosol)
   Genes: SEEE9058_RS25410
   Rhea 28209; KEGG R02099; MetaNetX MNXR97817

38. Thymidylate Synthase, EC 2.1.1.45
   dUMP + 5,10-Methylenetetrahydrofolate => 7,8-Dihydrofolate + dTMP  (cytosol)
   Genes: 887067.3.2417_20.peg
   KEGG R02101; MetaNetX MNXR104889

39. DTMP Kinase, EC 2.7.4.12, 2.7.4.13, 2.7.4.9
   ATP + dTMP => ADP + dTDP  (cytosol)
   Genes: SEEE9058_RS24585
   Rhea 13520; KEGG R02094; MetaNetX MNXR97804

40. adenylate kinase (dTTP)
   AMP + dTTP <=> ADP + dTDP  (cytosol)
   Genes: 887067.3.4441_17.peg

41. Nucleoside-Diphosphate Kinase (ATP:dTDP), EC 2.7.4.6
   ATP + dTDP <=> ADP + dTTP  (cytosol)
   Genes: SEEE9058_RS37015
   Rhea 27685; KEGG R02093; MetaNetX MNXR101937

42. Deoxyuridine Phosphorylase, EC 2.4.2.1, 2.4.2.2, 2.4.2.3, 2.4.2.4
   Deoxyuridine + phosphate <=> 2-Deoxy-D-ribose 1-phosphate + uracil  (cytosol)
   Genes: SEEE9058_RS26375
   Rhea 22827; KEGG R02484; MetaNetX MNXR97818

43. guanosine-5-triphosphate,3-diphosphate diphosphatase, EC 3.6.1.40
   Guanosine 3-diphosphate 5-triphosphate + H2O => H+ + phosphate + Guanosine 3,5-bis(diphosphate)  (cytosol)
   Genes: SEEE9058_RS24125
   MetaNetX MNXR69191

44. guanosine-3,5-bis(diphosphate) 3-diphosphatase, EC 3.1.7.2
   H2O + Guanosine 3,5-bis(diphosphate) => GDP + Diphosphate  (cytosol)
   Genes: SEEE9058_RS41690 or SEEE9058_RS35140
   MetaNetX MNXR69771

45. Inosine hydrolase, EC 3.2.2.8
   H2O + Inosine => Hypoxanthine + D-ribose  (cytosol)
   Genes: SEEE9058_RS32990
   MetaNetX MNXR69281

46. Nucleoside-Diphosphate Kinase (ATP:GDP), EC 2.7.4.6
   ATP + GDP <=> ADP + GTP  (cytosol)
   Genes: SEEE9058_RS37015
   Rhea 27689; KEGG R00330; MetaNetX MNXR96119

47. 5-Nucleotidase (dAMP), EC 3.1.3.5, 3.1.3.89
   dAMP(2-) + H2O => 2-deoxyadenosine + phosphate  (cytosol)
   Genes: SEEE9058_RS32415 or SEEE9058_RS26085
   Rhea 29374; KEGG R02088; MetaNetX MNXR102036

48. Deoxyadenosine Deaminase, EC 3.5.4.4
   2-deoxyadenosine + H2O + H+ => Deoxyinosine + Ammonium  (cytosol)
   Genes: SEEE9058_RS37585
   Rhea 28193; KEGG R02556; MetaNetX MNXR97076

49. 5-Nucleotidase (AMP), EC 3.1.3.5
   AMP + H2O => Adenosine + phosphate  (cytosol)
   Genes: SEEE9058_RS32415 or SEEE9058_RS26085
   Rhea 29378; KEGG R00183; MetaNetX MNXR102037

50. 5-Nucleotidase (dGMP), EC 3.1.3.5, 3.1.3.89
   dGMP + H2O => Deoxyguanosine + phosphate  (cytosol)
   Genes: SEEE9058_RS32415 or SEEE9058_RS26085
   Rhea 29382; KEGG R01968; MetaNetX MNXR102038

51. Ribonucleoside-Diphosphate Reductase (ADP), EC 1.17.4.1
   ADP + Reduced thioredoxin => dADP + H2O + Oxidized thioredoxin  (cytosol)
   Genes: SEEE9058_RS29485 or (SEEE9058_RS42715 and SEEE9058_RS42720 and SEEE9058_RS42710) or SEEE9058_RS29490
   KEGG R02017; MetaNetX MNXR104060

52. adenylate kinase (dATP)
   AMP + dATP <=> ADP + dADP  (cytosol)
   Genes: 887067.3.4441_17.peg

53. guanylate kinase (GMPdATP), EC 2.7.4.8
   dATP + GMP <=> dADP + GDP  (cytosol)
   Genes: SEEE9058_RS41700
   MetaNetX MNXR69139

54. Nucleoside-Diphosphate Kinase (ATP:dADP), EC 2.7.4.6
   ATP + dADP <=> ADP + dATP  (cytosol)
   Genes: SEEE9058_RS37015
   Rhea 27677; KEGG R01137; MetaNetX MNXR101940

55. ATP:AMP Phosphotransferase Ec:2.7.4.11
   ATP + dAMP(2-) <=> ADP + dADP  (cytosol)
   Genes: SEEE9058_RS44785
   MetaNetX MNXR68634

56. Ribonucleoside-Diphosphate Reductase (GDP), EC 1.17.4.1
   GDP + Reduced thioredoxin => dGDP + H2O + Oxidized thioredoxin  (cytosol)
   Genes: SEEE9058_RS29485 or (SEEE9058_RS42715 and SEEE9058_RS42710 and SEEE9058_RS42720) or SEEE9058_RS29490
   KEGG R02019; MetaNetX MNXR104062

57. Ribonucleoside-Diphosphate Reductase (UDP), EC 1.17.4.1
   Reduced thioredoxin + UDP => dUDP + H2O + Oxidized thioredoxin  (cytosol)
   Genes: SEEE9058_RS29485 or (SEEE9058_RS42710 and SEEE9058_RS42720 and SEEE9058_RS42715) or SEEE9058_RS29490
   KEGG R02018; MetaNetX MNXR104066

58. ribonucleoside-triphosphate reductase (ATP), EC 1.17.4.2
   ATP + Reduced thioredoxin => dATP + H2O + Oxidized thioredoxin  (cytosol)
   Genes: SEEE9058_RS31135
   KEGG R02014; MetaNetX MNXR104070

59. ribonucleoside-triphosphate reductase (GTP), EC 1.17.4.2
   GTP + Reduced thioredoxin => dGTP + H2O + Oxidized thioredoxin  (cytosol)
   Genes: SEEE9058_RS31135
   KEGG R02020; MetaNetX MNXR104073

60. Sulfate Adenylyltransferase, EC 2.7.7.4
   ATP + H+ + sulfate => 5-adenylyl sulfate(2-) + Diphosphate  (cytosol)
   Genes: 887067.3.2338_9.peg or 887067.3.2339_10.peg
   KEGG R00529; MetaNetX MNXR104240

61. Adenylyl-Sulfate Kinase, EC 2.7.1.25
   5-adenylyl sulfate(2-) + ATP => ADP + H+ + Phosphoadenosine phosphosulfate  (cytosol)
   Genes: 887067.3.2337.peg
   Rhea 24155; KEGG R00509; MetaNetX MNXR95159

62. Thymidine Kinase (ATP:Thymidine), EC 2.7.1.145, 2.7.1.21
   ATP + Thymidine => ADP + dTMP + H+  (cytosol)
   Genes: SEEE9058_RS25410
   KEGG R01567; MetaNetX MNXR104885

63. uridylate kinase (UMP), EC 2.7.4.22
   ATP + UMP => ADP + UDP  (cytosol)

64. Adenylosuccinate Synthase, EC 6.3.4.4
   L-aspartate + GTP + IMP => N6-(1,2-Dicarboxyethyl)-AMP + GDP + 2 H+ + phosphate  (cytosol)
   Genes: 887067.3.1583.peg
   Rhea 15756; KEGG R01135; MetaNetX MNXR95495

65. ITPcytidine 5-phosphotransferase, EC 2.7.4.14
   Cytidine + ITP(3-) => CMP + H+ + IDP(3-)  (cytosol)
   Genes: SEEE9058_RS39430
   MetaNetX MNXR73711

66. Nucleoside-Diphosphate Kinase (ATP:IDP), EC 2.7.4.6
   ATP + IDP(3-) <=> ADP + ITP(3-)  (cytosol)
   Genes: SEEE9058_RS37015
   Rhea 30350; KEGG R00722; MetaNetX MNXR101941

67. Guanylate Kinase (GMP:ATP), EC 2.7.4.8
   ATP + GMP <=> ADP + GDP  (cytosol)
   Genes: SEEE9058_RS41700
   Rhea 20783; KEGG R00332; MetaNetX MNXR100144

68. GMP Reductase, EC 1.7.1.7
   GMP + 2 H+ + NADPH => IMP + NADP+ + Ammonium  (cytosol)
   Genes: 887067.3.2149.peg
   Rhea 17188; KEGG R01134; MetaNetX MNXR100382

69. IMP Dehydrogenase, EC 1.1.1.205
   H2O + IMP + NAD+ => H+ + NADH + Xanthosine 5-phosphate  (cytosol)
   Genes: 887067.3.2662_19.peg
   Rhea 11711; KEGG R01130; MetaNetX MNXR100830

70. GMP Synthase, EC 6.3.5.2
   ATP + L-glutamine + H2O + Xanthosine 5-phosphate => AMP + L-glutamate + GMP + 2 H+ + Diphosphate  (cytosol)
   Genes: 887067.3.2661_17.peg
   Rhea 11683; KEGG R01231; MetaNetX MNXR100384

71. 5-Nucleotidase (GMP), EC 3.1.3.5
   GMP + H2O => Guanosine + phosphate  (cytosol)
   Genes: SEEE9058_RS32415 or SEEE9058_RS26085
   Rhea 27717; KEGG R01227; MetaNetX MNXR100381

72. Guanosine ribohydrolase, EC 3.2.2.1
   Guanosine + H2O => Guanine + D-ribose  (cytosol)
   Genes: SEEE9058_RS32990
   MetaNetX MNXR69180

73. guanosine kinase, EC 2.7.1.73
   ATP + Guanosine => ADP + GMP + H+  (cytosol)
   Genes: SEEE9058_RS44800
   MetaNetX MNXR2817

74. 5-Nucleotidase (XMP), EC 3.1.3.5
   H2O + Xanthosine 5-phosphate => phosphate + xanthosine  (cytosol)
   Genes: SEEE9058_RS26085 or SEEE9058_RS32415
   Rhea 28533; KEGG R02719; MetaNetX MNXR102029

75. Xanthosine hydrolase, EC 3.2.2.8
   H2O + xanthosine => D-ribose + Xanthine  (cytosol)
   Genes: SEEE9058_RS32990
   MetaNetX MNXR70077